Path2Models BMID000000142032: Streptomycin biosynthesis
Organism: Rhodobacter sphaeroides (strain ATCC 17025 / ATH 2.4.3)
8 reactions and 12 genes.
The model assigns no subsystems; reactions are grouped by the KEGG pathway of their KEGG reaction, so a group may be only a fragment of its pathway. Arrows are two-way because the pipeline did not curate directions.

- H(+) + beta-D-glucose 6-phosphate(2-) + ADP <=> ATP + D-glucopyranose in the intracellular. ATP:D-glucose 6-phosphotransferase (EC 2.7.1.1, 2.7.1.2), encoded by Rsph17025_1145.
- dTDP-4-dehydro-6-deoxy-L-mannose(2-) <=> dTDP-4-dehydro-6-deoxy-alpha-D-glucose in the intracellular. dTDP-4-dehydro-6-deoxy-D-glucose 3,5-epimerase (EC 5.1.3.13), encoded by Rsph17025_2178 or MetaCyc_GHE1_3505_MONOMER.
- H2O + dTDP-4-dehydro-6-deoxy-alpha-D-glucose <=> dTDP-alpha-D-glucose in the intracellular. dTDPglucose 4,6-hydro-lyase (EC 4.2.1.46), encoded by Rsph17025_1331 or Rsph17025_2425 or MetaCyc_GHE1_292_MONOMER.
- H(+) + diphosphate(3-) + dTDP-alpha-D-glucose <=> H(+) + dTTP(3-) + alpha-D-glucose 1-phosphate(2-) in the intracellular. dTTP:alpha-D-glucose-1-phosphate thymidylyltransferase (EC 2.7.7.24, 2.7.7.33), encoded by MetaCyc_GHE1_4078_MONOMER.
- beta-D-glucose 6-phosphate(2-) <=> alpha-D-glucose 1-phosphate(2-) in the intracellular. alpha-D-Glucose 1-phosphate 1,6-phosphomutase (EC 5.4.2.2, 5.4.2.5), encoded by Rsph17025_1137.
- H(+) + dTDP-4-dehydro-6-deoxy-L-mannose(2-) + NADPH <=> NADP(+) + dTDP-6-deoxy-beta-L-mannose in the intracellular. dTDP-6-deoxy-L-talose:NADP+ 4-oxidoreductase (EC 1.1.1.133, 1.1.1.134), no gene assigned.
- beta-D-glucose 6-phosphate(2-) <=> 1D-myo-inositol 3-phosphate(2-) in the intracellular. 1D-myo-inositol-3-phosphate lyase (isomerizing) (EC 5.5.1.4), no gene assigned.
- H2O + 1D-myo-inositol 3-phosphate(2-) <=> myo-inositol + phosphate in the intracellular. 1D-myo-Inositol 3-phosphate phosphohydrolase (EC 3.1.3.25), encoded by Rsph17025_0581 or Rsph17025_2324 or Rsph17025_3002 or MetaCyc_GHE1_2005_MONOMER.

Genes: Rsph17025_1145, Rsph17025_0581, Rsph17025_2324, Rsph17025_3002, MetaCyc_GHE1_2005_MONOMER, Rsph17025_2178, MetaCyc_GHE1_3505_MONOMER, Rsph17025_1331, Rsph17025_2425, MetaCyc_GHE1_292_MONOMER, Rsph17025_1137, MetaCyc_GHE1_4078_MONOMER